Triacylglycerol Degradation TG(18:3(9Z,12Z,15Z)/18:2(9Z,12Z)/20:1(13Z)) (SMP0013386, PW014250)

Organism: Arabidopsis thaliana
Category: Metabolite Pathway / Metabolic

Summary:
In higher plants, the primary seed storage reserve is triacylglycerol rather than carbohydrates. Thus, triacylglycerol degradation is an important pathway from which plants obtain energy for growth. First, triacylglycerol lipase, an enzyme localized to the oil body (storage vacuole) membrane, catalyzes the conversion of a triglyceride into a 1,2-diglyceride. Second, the predicted enzyme diglyceride lipase (coloured orange in the image) is theorized to catalyze the conversion of a 1,2-diglyceride iinto a 2-acylglycerol. Third, a 2-acylglycerol is spontaneously converted into a 1-monoglyceride. Fourth, acylhydrolase catalyzes the conversion of a 1-monoglyceride into glycerol. Fifth, glycerol kinase catalyzes the conversion of glycerol into glycerol 3-phosphate. Sixth, glycerol-3-phosphate dehydrogenase (coloured dark green in the image), localized to the mitochondrial inner membrane, catalyzes the conversion of glycerol 3-phosphate into glycerone phosphate.

Proteins:
glycerol kinase (NHO1, Q9M8L4); acylhydrolase (DSEL, O49523); glycerol 3-phosphate transporter (?, Z0Z000); glycerol-3-phosphate dehydrogenase (SDP6, Q9SS48); diglyceride lipase (?, Z0Z000); triacylglycerol lipase (SDP1, Q9LZA6)

Metabolites:
Adenosine diphosphate; Adenosine triphosphate; Alpha-Linolenic acid; DG(18:3(9Z,12Z,15Z)/18:2(9Z,12Z)/0:0); Glycerol; Glycerol 3-phosphate; Glycerone phosphate; Hydrogen Ion; Linoleic acid; MG(0:0/18:2(9Z,12Z)/0:0); MG(18:2(9Z,12Z)/0:0/0:0); Paullinic acid; TG(18:3(9Z,12Z,15Z)/18:2(9Z,12Z)/20:1(13Z)); Water; an electron-transfer quinone; electron-transfer quinol

Steps:
1. Water + TG(18:3(9Z,12Z,15Z)/18:2(9Z,12Z)/20:1(13Z)) => DG(18:3(9Z,12Z,15Z)/18:2(9Z,12Z)/0:0) + Hydrogen Ion + Paullinic acid; enzyme: triacylglycerol lipase (SDP1); EC 3.1.1.3
2. DG(18:3(9Z,12Z,15Z)/18:2(9Z,12Z)/0:0) + Water => Alpha-Linolenic acid + Hydrogen Ion + MG(0:0/18:2(9Z,12Z)/0:0); enzyme: diglyceride lipase (?); EC 3.1.1.34/3.1.1.79
3. MG(0:0/18:2(9Z,12Z)/0:0) => MG(18:2(9Z,12Z)/0:0/0:0); spontaneous
4. Water + MG(18:2(9Z,12Z)/0:0/0:0) => Glycerol + Linoleic acid + Hydrogen Ion; enzyme: acylhydrolase (DSEL); EC 3.1.1.23
5. Glycerol + Adenosine triphosphate <=> Adenosine diphosphate + Hydrogen Ion + Glycerol 3-phosphate; enzyme: glycerol kinase (NHO1); EC 2.7.1.30
6. Transport: Glycerol 3-phosphate [Cytosol] => Glycerol 3-phosphate [Mitochondrial Inner Membrane]; transporter: glycerol 3-phosphate transporter (?)
7. Glycerol 3-phosphate + an electron-transfer quinone => Glycerone phosphate + electron-transfer quinol; enzyme: glycerol-3-phosphate dehydrogenase (SDP6); EC 1.1.5.3

Linked pathways:
diacylglycerol and triacylglycerol biosynthesis via TG(18:3(9Z,12Z,15Z)/18:2(9Z,12Z)/20:1(13Z))

References:
PMID 22303259, PMID 21477884, PMID 14756771, PMID 12586344, PMID 11130712, PMID 27862469, PMID 11130713